Bisphenol degradation in Lactobacillus gasseri (strain ATCC 33323 / DSM 20243)
Subsystem of Path2Models BMID000000141158, a genome-scale metabolic model of Lactobacillus gasseri (strain ATCC 33323 / DSM 20243). It holds 1 reaction and 1 gene.
The model assigns no subsystems; reactions are grouped by the KEGG pathway of their KEGG reaction, so a group may be only a fragment of its pathway. Arrows are two-way because the pipeline did not curate directions.

reaction | equation | compartment | EC | gene rule | PMID
MNXR16972_i: R06891 | H(+) + NADH(2-) + 4'-hydroxyacetophenone ⇌ 4-(1-hydroxyethyl)phenol + NAD(+) | intracellular | 1.1.1.- | LGAS_RS07575 | -